Fatty acid synthesis in Streptococcus gallolyticus subsp gallolyticus ATCC 43143
Subsystem of AGORA2 Streptococcus gallolyticus subsp gallolyticus ATCC 43143, a genome-scale metabolic model of Streptococcus gallolyticus subsp gallolyticus ATCC 43143, version 2.01. It holds 92 reactions and 5 genes.

- proton + Malonyl-[acyl-carrier protein] + Octanoyl-ACP (n-C8:0ACP) → 3-Oxodecanoyl-[acyl-carrier protein] + acyl carrier protein + Carbon dioxide in the cytosol. 3-oxoacyl-[acyl-carrier-protein] synthase (n-C10:0) (EC 2.3.1.41), encoded by g.3836.peg.1623 and g.3836.peg.1182.
- 3-Oxodecanoyl-[acyl-carrier protein] + proton + Nicotinamide adenine dinucleotide phosphate - reduced ⇌ (R)-3-Hydroxydecanoyl-[acyl-carrier protein] + Nicotinamide adenine dinucleotide phosphate in the cytosol. 3-oxoacyl-[acyl-carrier-protein] reductase (n-C10:0) (EC 1.1.1.100), encoded by g.3836.peg.1840.
- 10-methyl-undecanoyl-ACP + proton + Malonyl-[acyl-carrier protein] → 12-methyl-3-oxo-tridecanoyl-ACP + acyl carrier protein + Carbon dioxide in the cytosol. 10-methyl-undecanoyl-ACPmalonyl-[acyl-carrier-protein] C-acyltransferase (decarboxylating) (EC 2.3.1.41), encoded by g.3836.peg.1182 and g.3836.peg.1623.
- 12-methyl-3-oxo-tridecanoyl-ACP + proton + Nicotinamide adenine dinucleotide phosphate - reduced ⇌ 12-methyl-3-hydroxy-tridecanoyl-ACP + Nicotinamide adenine dinucleotide phosphate in the cytosol. 12-methyl-3-oxo-tridecanoyl-ACPNADP+ oxidoreductase (EC 1.1.1.100), encoded by g.3836.peg.1840.
- Decanoyl-ACP (n-C10:0ACP) + proton + Malonyl-[acyl-carrier protein] → 3-Oxododecanoyl-[acyl-carrier protein] + acyl carrier protein + Carbon dioxide in the cytosol. 3-oxoacyl-[acyl-carrier-protein] synthase (n-C12:0) (EC 2.3.1.41), encoded by g.3836.peg.1623 and g.3836.peg.1182.
- 3-Oxododecanoyl-[acyl-carrier protein] + proton + Nicotinamide adenine dinucleotide phosphate - reduced ⇌ (R)-3-Hydroxydodecanoyl-[acyl-carrier protein] + Nicotinamide adenine dinucleotide phosphate in the cytosol. 3-oxoacyl-[acyl-carrier-protein] reductase (n-C12:0) (EC 1.1.1.100), encoded by g.3836.peg.1840.
- cis-dec-3-enoyl-[acyl-carrier protein] (n-C10:1) + proton + Malonyl-[acyl-carrier protein] → 3-oxo-cis-dodec-5-enoyl-[acyl-carrier protein] + acyl carrier protein + Carbon dioxide in the cytosol. 3-oxoacyl-[acyl-carrier-protein] synthase (n-C12:1) (EC 2.3.1.41), no gene assigned.
- 12-methyl-tridecanoyl-ACP + proton + Malonyl-[acyl-carrier protein] → 14-methyl-3-oxo-pentadecanoyl-ACP + acyl carrier protein + Carbon dioxide in the cytosol. 12-methyl-tridecanoyl-ACPmalonyl-[acyl-carrier-protein] C-acyltransferase (decarboxylating) (EC 2.3.1.41), encoded by g.3836.peg.1623 and g.3836.peg.1182.
- 14-methyl-3-oxo-pentadecanoyl-ACP + proton + Nicotinamide adenine dinucleotide phosphate - reduced ⇌ 14-methyl-3-hydroxy-pentadecanoyl-ACP + Nicotinamide adenine dinucleotide phosphate in the cytosol. 14-methyl-3-oxo-pentadecanoyl-ACPNADP+ oxidoreductase (EC 1.1.1.100), encoded by g.3836.peg.1840.
- Dodecanoyl-ACP (n-C12:0ACP) + proton + Malonyl-[acyl-carrier protein] → 3-Oxotetradecanoyl-[acyl-carrier protein] + acyl carrier protein + Carbon dioxide in the cytosol. 3-oxoacyl-[acyl-carrier-protein] synthase (n-C14:0) (EC 2.3.1.41), encoded by g.3836.peg.1182 and g.3836.peg.1623.
- 3-Oxotetradecanoyl-[acyl-carrier protein] + proton + Nicotinamide adenine dinucleotide phosphate - reduced ⇌ (R)-3-Hydroxytetradecanoyl-[acyl-carrier protein] + Nicotinamide adenine dinucleotide phosphate in the cytosol. 3-oxoacyl-[acyl-carrier-protein] reductase (n-C14:0) (EC 1.1.1.100), encoded by g.3836.peg.1840.
- proton + Malonyl-[acyl-carrier protein] + Myristoyl-ACP (n-C14:0ACP) → 3-Oxohexadecanoyl-[acyl-carrier protein] + acyl carrier protein + Carbon dioxide in the cytosol. 3-oxoacyl-[acyl-carrier-protein] synthase (n-C16:0) (EC 2.3.1.41), encoded by g.3836.peg.1182 and g.3836.peg.1623.
- 3-Oxohexadecanoyl-[acyl-carrier protein] + proton + Nicotinamide adenine dinucleotide phosphate - reduced ⇌ R-3-hydroxypalmitoyl-[acyl-carrier protein] + Nicotinamide adenine dinucleotide phosphate in the cytosol. 3-oxoacyl-[acyl-carrier-protein] reductase (n-C16:0) (EC 1.1.1.100), encoded by g.3836.peg.1840.
- proton + Malonyl-[acyl-carrier protein] + cis-tetradec-7-enoyl-[acyl-carrier protein] (n-C14:1) → 3-oxo-cis-palm-9-eoyl-[acyl-carrier protein] + acyl carrier protein + Carbon dioxide in the cytosol. 3-oxoacyl-[acyl-carrier-protein] synthase (n-C16:1) (EC 2.3.1.41), no gene assigned.
- proton + Malonyl-[acyl-carrier protein] + Palmitoyl-ACP (n-C16:0ACP) → 3-Oxooctadecanoyl-[acyl-carrier protein] + acyl carrier protein + Carbon dioxide in the cytosol. 3-oxoacyl-[acyl-carrier-protein] synthase (n-C18:0) (EC 2.3.1.41), encoded by g.3836.peg.1182 and g.3836.peg.1623.
- 3-Oxooctadecanoyl-[acyl-carrier protein] + proton + Nicotinamide adenine dinucleotide phosphate - reduced ⇌ (R)-3-Hydroxyoctadecanoyl-[acyl-carrier protein] + Nicotinamide adenine dinucleotide phosphate in the cytosol. 3-oxoacyl-[acyl-carrier-protein] reductase (n-C18:0) (EC 1.1.1.100), encoded by g.3836.peg.1840.
- proton + cis-hexadec-9-enoyl-[acyl-carrier protein] (n-C16:1) + Malonyl-[acyl-carrier protein] → 3-oxo-cis-vacc-11-enoyl-[acyl-carrier protein] + acyl carrier protein + Carbon dioxide in the cytosol. 3-oxoacyl-[acyl-carrier-protein] synthase (n-C18:1) (EC 2.3.1.41), no gene assigned.
- 2-methylpropionyl-ACP,isobutyryl-ACP + proton + Malonyl-[acyl-carrier protein] → 4-methyl-3-oxo-pentanoyl-ACP + acyl carrier protein + Carbon dioxide in the cytosol. 2-methylpropionyl-ACPmalonyl-[acyl-carrier-protein] C-acyltransferase (decarboxylating) (EC 2.3.1.41), encoded by g.3836.peg.1623 and g.3836.peg.1182.
- 4-methyl-3-oxo-pentanoyl-ACP + proton + Nicotinamide adenine dinucleotide phosphate - reduced ⇌ 4-methyl-3-hydroxy-pentanoyl-ACP + Nicotinamide adenine dinucleotide phosphate in the cytosol. 4-methyl-3-oxo-pentanoyl-ACPNADP+ oxidoreductase (EC 1.1.1.100), encoded by g.3836.peg.1840.
- 3-methylbutanoyl-ACP,isovaleryl-ACP + proton + Malonyl-[acyl-carrier protein] → 5-methyl-3-oxo-hexanoyl-ACP + acyl carrier protein + Carbon dioxide in the cytosol. 3-methylbutanoyl-ACPmalonyl-[acyl-carrier-protein] C-acyltransferase (decarboxylating) (EC 2.3.1.41), encoded by g.3836.peg.1623 and g.3836.peg.1182.
- 5-methyl-3-oxo-hexanoyl-ACP + proton + Nicotinamide adenine dinucleotide phosphate - reduced ⇌ 5-methyl-3-hydroxy-hexanoyl-ACP + Nicotinamide adenine dinucleotide phosphate in the cytosol. 5-methyl-3-oxo-hexanoyl-ACPNADP+ oxidoreductase (EC 1.1.1.100), encoded by g.3836.peg.1840.
- 5-methyl-3-hydroxy-hexanoyl-ACP → 5-methyl-trans-hex-2-enoyl-ACP + Water in the cytosol. 5-methyl-3-hydroxy-hexanoyl-ACP hydro-lyase (EC 4.2.1.59), no gene assigned.
- 5-methyl-trans-hex-2-enoyl-ACP + proton + Nicotinamide adenine dinucleotide - reduced → 5-methyl-hexanoyl-ACP + Nicotinamide adenine dinucleotide in the cytosol. 5-methyl-trans-hex-2-enoyl-ACPNAD+ oxidoreductase (A-specific) (EC 1.3.1.9), no gene assigned.
- 5-methyl-hexanoyl-ACP + proton + Malonyl-[acyl-carrier protein] → 7-methyl-3-oxo-octanoyl-ACP + acyl carrier protein + Carbon dioxide in the cytosol. 5-methyl-hexanoyl-ACPmalonyl-[acyl-carrier-protein] C-acyltransferase (decarboxylating) (EC 2.3.1.41), encoded by g.3836.peg.1182 and g.3836.peg.1623.
- 7-methyl-3-oxo-octanoyl-ACP + proton + Nicotinamide adenine dinucleotide phosphate - reduced ⇌ 7-methyl-3-hydroxy-octanoyl-ACP + Nicotinamide adenine dinucleotide phosphate in the cytosol. 7-methyl-3-oxo-octanoyl-ACPNADP+ oxidoreductase (EC 1.1.1.100), encoded by g.3836.peg.1840.
- 7-methyl-3-hydroxy-octanoyl-ACP → 7-methyl-trans-oct-2-enoyl-ACP + Water in the cytosol. 7-methyl-3-hydroxy-octanoyl-ACP hydro-lyase (EC 4.2.1.59), no gene assigned.
- 7-methyl-trans-oct-2-enoyl-ACP + proton + Nicotinamide adenine dinucleotide - reduced → 7-methyl-octanoyl-ACP + Nicotinamide adenine dinucleotide in the cytosol. 7-methyl-trans-oct-2-enoyl-ACPNAD+ oxidoreductase (A-specific) (EC 1.3.1.9), no gene assigned.
- 7-methyl-octanoyl-ACP + proton + Malonyl-[acyl-carrier protein] → 9-methyl-3-oxo-decanoyl-ACP + acyl carrier protein + Carbon dioxide in the cytosol. 7-methyl-octanoyl-ACPmalonyl-[acyl-carrier-protein] C-acyltransferase (decarboxylating) (EC 2.3.1.41), encoded by g.3836.peg.1182 and g.3836.peg.1623.
- 9-methyl-3-oxo-decanoyl-ACP + proton + Nicotinamide adenine dinucleotide phosphate - reduced ⇌ 9-methyl-3-hydroxy-decanoyl-ACP + Nicotinamide adenine dinucleotide phosphate in the cytosol. 9-methyl-3-oxo-decanoyl-ACPNADP+ oxidoreductase (EC 1.1.1.100), encoded by g.3836.peg.1840.
- 9-methyl-3-hydroxy-decanoyl-ACP → 9-methyl-trans-dec-2-enoyl-ACP + Water in the cytosol. 9-methyl-3-hydroxy-decanoyl-ACP hydro-lyase (EC 4.2.1.59), no gene assigned.
- 9-methyl-trans-dec-2-enoyl-ACP + proton + Nicotinamide adenine dinucleotide - reduced → 9-methyl-decanoyl-ACP + Nicotinamide adenine dinucleotide in the cytosol. 9-methyl-trans-dec-2-enoyl-ACPNAD+ oxidoreductase (A-specific) (EC 1.3.1.9), no gene assigned.
- 9-methyl-decanoyl-ACP + proton + Malonyl-[acyl-carrier protein] → 11-methyl-3-oxo-dodecanoyl-ACP + acyl carrier protein + Carbon dioxide in the cytosol. 9-methyl-decanoyl-ACPmalonyl-[acyl-carrier-protein] C-acyltransferase (decarboxylating) (EC 2.3.1.41), encoded by g.3836.peg.1182 and g.3836.peg.1623.
- 11-methyl-3-oxo-dodecanoyl-ACP + proton + Nicotinamide adenine dinucleotide phosphate - reduced ⇌ 11-methyl-3-hydroxy-dodecanoyl-ACP + Nicotinamide adenine dinucleotide phosphate in the cytosol. 11-methyl-3-oxo-dodecanoyl-ACPNADP+ oxidoreductase (EC 1.1.1.100), encoded by g.3836.peg.1840.
- 11-methyl-3-hydroxy-dodecanoyl-ACP → 11-methyl-trans-dodec-2-enoyl-ACP + Water in the cytosol. 11-methyl-3-hydroxy-dodecanoyl-ACP hydro-lyase (EC 4.2.1.59), no gene assigned.
- 11-methyl-trans-dodec-2-enoyl-ACP + proton + Nicotinamide adenine dinucleotide - reduced → 11-methyl-dodecanoyl-ACP + Nicotinamide adenine dinucleotide in the cytosol. 11-methyl-trans-dodec-2-enoyl-ACPNAD+ oxidoreductase (A-specific) (EC 1.3.1.9), no gene assigned.
- 11-methyl-dodecanoyl-ACP + proton + Malonyl-[acyl-carrier protein] → 13-methyl-3-oxo-tetra-decanoyl-ACP + acyl carrier protein + Carbon dioxide in the cytosol. 11-methyl-dodecanoyl-ACPmalonyl-[acyl-carrier-protein] C-acyltransferase (decarboxylating) (EC 2.3.1.41), encoded by g.3836.peg.1623 and g.3836.peg.1182.
- 13-methyl-3-oxo-tetra-decanoyl-ACP + proton + Nicotinamide adenine dinucleotide phosphate - reduced ⇌ 13-methyl-3-hydroxy-tetra-decanoyl-ACP + Nicotinamide adenine dinucleotide phosphate in the cytosol. 13-methyl-3-oxo-tetra-decanoyl-ACPNADP+ oxidoreductase (EC 1.1.1.100), encoded by g.3836.peg.1840.
- 13-methyl-3-hydroxy-tetra-decanoyl-ACP → 13-methyl-trans-tetra-dec-2-enoyl-ACP + Water in the cytosol. 13-methyl-3-hydroxy-tetra-decanoyl-ACP hydro-lyase (EC 4.2.1.59), no gene assigned.
- 13-methyl-trans-tetra-dec-2-enoyl-ACP + proton + Nicotinamide adenine dinucleotide - reduced → 13-methyl-tetra-decanoyl-ACP + Nicotinamide adenine dinucleotide in the cytosol. 13-methyl-trans-tetra-dec-2-enoyl-ACPNAD+ oxidoreductase (A-specific) (EC 1.3.1.9), no gene assigned.
- 13-methyl-tetra-decanoyl-ACP + proton + Malonyl-[acyl-carrier protein] → 15-methyl-3-oxo-hexa-decanoyl-ACP + acyl carrier protein + Carbon dioxide in the cytosol. 13-methyl-tetra-decanoyl-ACPmalonyl-[acyl-carrier-protein] C-acyltransferase (decarboxylating) (EC 2.3.1.41), encoded by g.3836.peg.1182 and g.3836.peg.1623.
- 15-methyl-3-oxo-hexa-decanoyl-ACP + proton + Nicotinamide adenine dinucleotide phosphate - reduced ⇌ 15-methyl-3-hydroxy-hexa-decanoyl-ACP + Nicotinamide adenine dinucleotide phosphate in the cytosol. 15-methyl-3-oxo-hexa-decanoyl-ACPNADP+ oxidoreductase (EC 1.1.1.100), encoded by g.3836.peg.1840.
- 15-methyl-3-hydroxy-hexa-decanoyl-ACP → 15-methyl-trans-hexa-dec-2-enoyl-ACP + Water in the cytosol. 15-methyl-3-hydroxy-hexa-decanoyl-ACP hydro-lyase (EC 4.2.1.59), no gene assigned.
- 15-methyl-trans-hexa-dec-2-enoyl-ACP + proton + Nicotinamide adenine dinucleotide phosphate - reduced → 15-methyl-hexa-decanoyl-ACP + Nicotinamide adenine dinucleotide phosphate in the cytosol. 15mtpalm2eACP[c][e]:nad[c]P+ oxidoreductase (A-specific) (EC 1.3.1.10), no gene assigned.
- 2-methylbutanoyl-ACP,2-methylbutyryl-ACP + proton + Malonyl-[acyl-carrier protein] → 4-methyl-3-oxo-hexanoyl-ACP + acyl carrier protein + Carbon dioxide in the cytosol. 4-methyl-3-oxo-hexanoyl-ACPmalonyl-[acyl-carrier-protein] C-acyltransferase (decarboxylating) (EC 2.3.1.41), encoded by g.3836.peg.1182 and g.3836.peg.1623.
- 4-methyl-3-oxo-hexanoyl-ACP + proton + Nicotinamide adenine dinucleotide phosphate - reduced ⇌ 4-methyl-3-hydroxy-hexanoyl-ACP + Nicotinamide adenine dinucleotide phosphate in the cytosol. 4-methyl-3-oxo-hexanoyl-ACPNADP+ oxidoreductase (EC 1.1.1.100), encoded by g.3836.peg.1840.
- 4-methyl-3-hydroxy-hexanoyl-ACP → 4-methyl-trans-hex-2-enoyl-ACP + Water in the cytosol. 4-methyl-3-hydroxy-hexanoyl-ACP hydro-lyase (EC 4.2.1.59), no gene assigned.
- 4-methyl-trans-hex-2-enoyl-ACP + proton + Nicotinamide adenine dinucleotide - reduced → 4-methyl-hexanoyl-ACP + Nicotinamide adenine dinucleotide in the cytosol. 4-methyl-trans-hex-2-enoyl-ACPNAD+ oxidoreductase (A-specific) (EC 1.3.1.9), no gene assigned.
- 4-methyl-hexanoyl-ACP + proton + Malonyl-[acyl-carrier protein] → 6-methyl-3-oxo-octanoyl-ACP + acyl carrier protein + Carbon dioxide in the cytosol. 4-methyl-hexanoyl-ACPmalonyl-[acyl-carrier-protein] C-acyltransferase (decarboxylating) (EC 2.3.1.41), encoded by g.3836.peg.1623 and g.3836.peg.1182.
- 6-methyl-3-oxo-octanoyl-ACP + proton + Nicotinamide adenine dinucleotide phosphate - reduced ⇌ 6-methyl-3-hydroxy-octanoyl-ACP + Nicotinamide adenine dinucleotide phosphate in the cytosol. 6-methyl-3-oxo-octanoyl-ACPNADP+ oxidoreductase (EC 1.1.1.100), encoded by g.3836.peg.1840.
- 6-methyl-3-hydroxy-octanoyl-ACP → 6-methyl-trans-oct-2-enoyl-ACP + Water in the cytosol. 6-methyl-3-hydroxy-octanoyl-ACP hydro-lyase (EC 4.2.1.59), no gene assigned.
- 6-methyl-trans-oct-2-enoyl-ACP + proton + Nicotinamide adenine dinucleotide - reduced → 6-methyl-octanoyl-ACP + Nicotinamide adenine dinucleotide in the cytosol. 6-methyl-trans-oct-2-enoyl-ACPNAD+ oxidoreductase (A-specific) (EC 1.3.1.9), no gene assigned.
- 6-methyl-octanoyl-ACP + proton + Malonyl-[acyl-carrier protein] → 8-methyl-3-oxo-decanoyl-ACP + acyl carrier protein + Carbon dioxide in the cytosol. 6-methyl-octanoyl-ACPmalonyl-[acyl-carrier-protein] C-acyltransferase (decarboxylating) (EC 2.3.1.41), encoded by g.3836.peg.1623 and g.3836.peg.1182.
- 8-methyl-3-oxo-decanoyl-ACP + proton + Nicotinamide adenine dinucleotide phosphate - reduced ⇌ 8-methyl-3-hydroxy-decanoyl-ACP + Nicotinamide adenine dinucleotide phosphate in the cytosol. 8-methyl-3-oxo-decanoyl-ACPNADP+ oxidoreductase (EC 1.1.1.100), encoded by g.3836.peg.1840.
- 8-methyl-3-hydroxy-decanoyl-ACP → 8-methyl-trans-dec-2-enoyl-ACP + Water in the cytosol. 8-methyl-3-hydroxy-decanoyl-ACP hydro-lyase (EC 4.2.1.59), no gene assigned.
- 8-methyl-trans-dec-2-enoyl-ACP + proton + Nicotinamide adenine dinucleotide - reduced → 8-methyl-decanoyl-ACP + Nicotinamide adenine dinucleotide in the cytosol. 8-methyl-trans-dec-2-enoyl-ACPNAD+ oxidoreductase (A-specific) (EC 1.3.1.9), no gene assigned.
- 8-methyl-decanoyl-ACP + proton + Malonyl-[acyl-carrier protein] → 10-methyl-3-oxo-dodecanoyl-ACP + acyl carrier protein + Carbon dioxide in the cytosol. 8-methyl-decanoyl-ACPmalonyl-[acyl-carrier-protein] C-acyltransferase (decarboxylating) (EC 2.3.1.41), encoded by g.3836.peg.1182 and g.3836.peg.1623.
- 10-methyl-3-oxo-dodecanoyl-ACP + proton + Nicotinamide adenine dinucleotide phosphate - reduced ⇌ 10-methyl-3-hydroxy-dodecanoyl-ACP + Nicotinamide adenine dinucleotide phosphate in the cytosol. 10-methyl-3-oxo-dodecanoyl-ACPNADP+ oxidoreductase (EC 1.1.1.100), encoded by g.3836.peg.1840.
- 10-methyl-3-hydroxy-dodecanoyl-ACP → 10-methyl-trans-dodec-2-enoyl-ACP + Water in the cytosol. 10-methyl-3-hydroxy-dodecanoyl-ACP hydro-lyase (EC 4.2.1.59), no gene assigned.
- 10-methyl-trans-dodec-2-enoyl-ACP + proton + Nicotinamide adenine dinucleotide - reduced → 10-methyl-dodecanoyl-ACP + Nicotinamide adenine dinucleotide in the cytosol. 10-methyl-trans-dodec-2-enoyl-ACPNAD+ oxidoreductase (A-specific) (EC 1.3.1.9), no gene assigned.
- 10-methyl-dodecanoyl-ACP + proton + Malonyl-[acyl-carrier protein] → 12-methyl-3-oxo-tetra-decanoyl-ACP + acyl carrier protein + Carbon dioxide in the cytosol. 10-methyl-dodecanoyl-ACPmalonyl-[acyl-carrier-protein] C-acyltransferase (decarboxylating) (EC 2.3.1.41), encoded by g.3836.peg.1623 and g.3836.peg.1182.
- 12-methyl-3-oxo-tetra-decanoyl-ACP + proton + Nicotinamide adenine dinucleotide phosphate - reduced ⇌ 12-methyl-3-hydroxy-tetra-decanoyl-ACP + Nicotinamide adenine dinucleotide phosphate in the cytosol. 12-methyl-3-oxo-tetra-decanoyl-ACPNADP+ oxidoreductase (EC 1.1.1.100), encoded by g.3836.peg.1840.
- 12-methyl-3-hydroxy-tetra-decanoyl-ACP → 12-methyl-trans-tetra-dec-2-enoyl-ACP + Water in the cytosol. 12-methyl-3-hydroxy-tetra-decanoyl-ACP hydro-lyase (EC 4.2.1.59), no gene assigned.
- 12-methyl-trans-tetra-dec-2-enoyl-ACP + proton + Nicotinamide adenine dinucleotide phosphate - reduced → 12-methyl-tetra-decanoyl-ACP + Nicotinamide adenine dinucleotide phosphate in the cytosol. 12mtmrs2eACP[c][e]:nad[c]P+ oxidoreductase (A-specific) (EC 1.3.1.10), no gene assigned.
- 12-methyl-tetra-decanoyl-ACP + proton + Malonyl-[acyl-carrier protein] → 14-methyl-3-oxo-hexa-decanoyl-ACP + acyl carrier protein + Carbon dioxide in the cytosol. 12-methyl-tetra-decanoyl-ACPmalonyl-[acyl-carrier-protein] C-acyltransferase (decarboxylating) (EC 2.3.1.41), encoded by g.3836.peg.1623 and g.3836.peg.1182.
- 14-methyl-3-oxo-hexa-decanoyl-ACP + proton + Nicotinamide adenine dinucleotide phosphate - reduced ⇌ 14-methyl-3-hydroxy-hexa-decanoyl-ACP + Nicotinamide adenine dinucleotide phosphate in the cytosol. 14-methyl-3-oxo-hexa-decanoyl-ACPNADP+ oxidoreductase (EC 1.1.1.100), encoded by g.3836.peg.1840.
- 14-methyl-3-hydroxy-hexa-decanoyl-ACP → 14-methyl-trans-hexa-dec-2-enoyl-ACP + Water in the cytosol. 14-methyl-3-hydroxy-hexa-decanoyl-ACP hydro-lyase (EC 4.2.1.59), no gene assigned.
- 14-methyl-trans-hexa-dec-2-enoyl-ACP + proton + Nicotinamide adenine dinucleotide phosphate - reduced → 14-methyl-hexa-decanoyl-ACP + Nicotinamide adenine dinucleotide phosphate in the cytosol. 14mtpalm2eACP[c][e]:nad[c]P+ oxidoreductase (A-specific) (EC 1.3.1.10), no gene assigned.
- 4-methyl-pentanoyl-ACP + proton + Malonyl-[acyl-carrier protein] → 6-methyl-3-oxo-heptanoyl-ACP + acyl carrier protein + Carbon dioxide in the cytosol. 4-methyl-pentanoyl-ACPmalonyl-[acyl-carrier-protein] C-acyltransferase (decarboxylating) (EC 2.3.1.41), encoded by g.3836.peg.1623 and g.3836.peg.1182.
- 6-methyl-3-oxo-heptanoyl-ACP + proton + Nicotinamide adenine dinucleotide phosphate - reduced ⇌ 6-methyl-3-hydroxy-heptanoyl-ACP + Nicotinamide adenine dinucleotide phosphate in the cytosol. 6-methyl-3-oxo-heptanoyl-ACPNADP+ oxidoreductase (EC 1.1.1.100), encoded by g.3836.peg.1840.
- Butyryl-ACP (n-C4:0ACP) + proton + Malonyl-[acyl-carrier protein] → 3-Oxohexanoyl-[acyl-carrier protein] + acyl carrier protein + Carbon dioxide in the cytosol. 3-oxoacyl-[acyl-carrier-protein] synthase (n-C6:0) (EC 2.3.1.41), encoded by g.3836.peg.1623 and g.3836.peg.1182.
- 3-Oxohexanoyl-[acyl-carrier protein] + proton + Nicotinamide adenine dinucleotide phosphate - reduced ⇌ (R)-3-Hydroxyhexanoyl-[acyl-carrier protein] + Nicotinamide adenine dinucleotide phosphate in the cytosol. 3-oxoacyl-[acyl-carrier-protein] reductase (n-C6:0) (EC 1.1.1.100), encoded by g.3836.peg.1840.
- 6-methyl-heptanoyl-ACP + proton + Malonyl-[acyl-carrier protein] → 8-methyl-3-oxo-nonanoyl-ACP + acyl carrier protein + Carbon dioxide in the cytosol. 6-methyl-heptanoyl-ACPmalonyl-[acyl-carrier-protein] C-acyltransferase (decarboxylating) (EC 2.3.1.41), encoded by g.3836.peg.1623 and g.3836.peg.1182.
- 8-methyl-3-oxo-nonanoyl-ACP + proton + Nicotinamide adenine dinucleotide phosphate - reduced ⇌ 8-methyl-3-hydroxy-nonanoyl-ACP + Nicotinamide adenine dinucleotide phosphate in the cytosol. 8-methyl-3-oxo-nonanoyl-ACPNADP+ oxidoreductase (EC 1.1.1.100), encoded by g.3836.peg.1840.
- proton + Hexanoyl-ACP (n-C6:0ACP) + Malonyl-[acyl-carrier protein] → 3-Oxooctanoyl-[acyl-carrier protein] + acyl carrier protein + Carbon dioxide in the cytosol. 3-oxoacyl-[acyl-carrier-protein] synthase (n-C8:0) (EC 2.3.1.41), encoded by g.3836.peg.1623 and g.3836.peg.1182.
- 3-Oxooctanoyl-[acyl-carrier protein] + proton + Nicotinamide adenine dinucleotide phosphate - reduced ⇌ (R)-3-Hydroxyoctanoyl-[acyl-carrier protein] + Nicotinamide adenine dinucleotide phosphate in the cytosol. 3-oxoacyl-[acyl-carrier-protein] reductase (n-C8:0) (EC 1.1.1.100), encoded by g.3836.peg.1840.
- 8-methyl-nonanoyl-ACP + proton + Malonyl-[acyl-carrier protein] → 10-methyl-3-oxo-undecanoyl-ACP + acyl carrier protein + Carbon dioxide in the cytosol. 8-methyl-nonanoyl-ACPmalonyl-[acyl-carrier-protein] C-acyltransferase (decarboxylating) (EC 2.3.1.41), encoded by g.3836.peg.1182 and g.3836.peg.1623.
- 10-methyl-3-oxo-undecanoyl-ACP + proton + Nicotinamide adenine dinucleotide phosphate - reduced ⇌ 10-methyl-3-hydroxy-undecanoyl-ACP + Nicotinamide adenine dinucleotide phosphate in the cytosol. 10-methyl-3-oxo-undecanoyl-ACPNADP+ oxidoreductase (EC 1.1.1.100), encoded by g.3836.peg.1840.
- proton + Nicotinamide adenine dinucleotide - reduced + trans-3-cis-5-dodecenoyl-[acyl-carrier protein] → cis-dodec-5-enoyl-[acyl-carrier protein] (n-C12:1) + Nicotinamide adenine dinucleotide in the cytosol. enoyl-[acyl-carrier-protein] reductase (NADH) (n-C12:1) (EC 1.3.1.9), no gene assigned.
- cis-dodec-5-enoyl-[acyl-carrier protein] (n-C12:1) + proton + Malonyl-[acyl-carrier protein] → 3-oxo-cis-myristol-7-eoyl-[acyl-carrier protein] + acyl carrier protein + Carbon dioxide in the cytosol. 3-oxoacyl-[acyl-carrier-protein] synthase (n-C14:1) (EC 2.3.1.41), no gene assigned.
- ATP + Coenzyme A + tetradecanoate (n-C14:0) ⇌ AMP + Diphosphate + Tetradecanoyl-CoA (n-C14:0CoA) in the cytosol. fatty-acid--CoA ligase (tetradecanoate), encoded by g.3836.peg.1673 or g.3836.peg.1491.
- ATP + Coenzyme A + Hexadecanoate (n-C16:0) → AMP + Palmitoyl-CoA (n-C16:0CoA) + Diphosphate in the cytosol. C160 Fatty Acid Activation (EC 6.2.1.3), encoded by g.3836.peg.1673 or g.3836.peg.1491.
- ATP + Coenzyme A + Hexadecenoate (n-C16:1) ⇌ AMP + Hexadecenoyl-CoA (n-C16:1CoA) + Diphosphate in the cytosol. Fatty-Acid- Coenzyme A Ligase (Hexadecenoate), encoded by g.3836.peg.1491 or g.3836.peg.1673.
- ATP + Coenzyme A + octadecanoate (n-C18:0) → AMP + Diphosphate + Stearoyl-CoA (n-C18:0CoA) in the cytosol. C180 Fatty Acid Activation (EC 6.2.1.3), encoded by g.3836.peg.1673 or g.3836.peg.1491.
- ATP + Coenzyme A + octadecenoate (n-C18:1) → AMP + Octadecenoyl-CoA (n-C18:1CoA) + Diphosphate in the cytosol. C181 Fatty Acid Activation (EC 6.2.1.3), encoded by g.3836.peg.1491 or g.3836.peg.1673.
- ATP + Coenzyme A + Fatty acid (Anteiso-C15:0) ⇌ fa4coa,Anteiso-C15:0 CoA Anteisopentadecanoyl-CoA + AMP + Diphosphate in the cytosol. fatty-acid--CoA ligase (ANTEISO15) (EC 6.2.1.3), encoded by g.3836.peg.1491 or g.3836.peg.1673.
- ATP + Coenzyme A + Fatty acid (Anteiso-C17:0) ⇌ fa12coa,Anteiso-C17:0 CoA Anteisoheptadecanoyl-CoA + AMP + Diphosphate in the cytosol. fatty-acid--CoA ligase (ANTEISO17) (EC 6.2.1.3), encoded by g.3836.peg.1491 or g.3836.peg.1673.
- ATP + Coenzyme A + Fatty acid (Iso-C14:0) ⇌ AMP + fa1coa,Iso-C14:0 CoA Isotetradecanoyl-CoA + Diphosphate in the cytosol. fatty-acid--CoA ligase (ISO14) (EC 6.2.1.3), encoded by g.3836.peg.1491 or g.3836.peg.1673.
- ATP + Coenzyme A + Fatty acid (Iso-C15:0) ⇌ AMP + fa3coa,Iso-C15:0 CoA Isopentadecanoyl-CoA + Diphosphate in the cytosol. fatty-acid--CoA ligase (ISO15) (EC 6.2.1.3), encoded by g.3836.peg.1491 or g.3836.peg.1673.
- ATP + Coenzyme A + Fatty acid (iso-C16:0) ⇌ AMP + fa6coa,Iso-C16:0 CoA Isohexadecanoyl-CoA + Diphosphate in the cytosol. fatty-acid--CoA ligase (ISO16) (EC 6.2.1.3), encoded by g.3836.peg.1673 or g.3836.peg.1491.
- ATP + Coenzyme A + Fatty acid (Iso-C17:0) ⇌ AMP + fa11coa, Iso-C17:0 CoA Isoheptadecanoyl-CoA + Diphosphate in the cytosol. fatty-acid--CoA ligase (ISO17) (EC 6.2.1.3), encoded by g.3836.peg.1673 or g.3836.peg.1491.
- Acetyl-ACP + proton + Malonyl-[acyl-carrier protein] → acyl carrier protein + Acetoacetyl-ACP + Carbon dioxide in the cytosol. beta-ketoacyl-ACP synthase (EC 2.3.1.41), encoded by g.3836.peg.1623 and g.3836.peg.1182.
- Acetoacetyl-ACP + proton + Nicotinamide adenine dinucleotide phosphate - reduced ⇌ (3R)-3-Hydroxyacyl-[acyl-carrier protein] + Nicotinamide adenine dinucleotide phosphate in the cytosol. 3-oxoacyl-[acyl-carrier-protein] reductase (n-C4:0) (EC 1.1.1.100), encoded by g.3836.peg.1840.

Genes: g.3836.peg.1840, g.3836.peg.1623, g.3836.peg.1182, g.3836.peg.1673, g.3836.peg.1491